One subsystem of bin_151 (msysbio/microbetag), a genome-scale metabolic model of an organism or community that the file does not name: 8 reactions and 1 gene.
The model file names no subsystems; reactions are grouped by the subsystem or pathway that their identifiers have in BiGG, VMH, KEGG or MetaCyc, so a group may be only a fragment of its pathway.

1. TNT nitroreductase 4 Hydroxylamino 2 6 dinitrotoluene
   H+ + 2 NADPH + 2 4 6 Trinitrotoluene → 4 Hydroxylamino 2 6 dinitrotoluene + H2O + 2 NADP+  (cytosol)
   Genes: c_000000104512_3686_4672__

2. 2 4 6 dinitrotoluene meisenheimer dihydrideTNT derived hydroxylamines condensation
   4 Hydroxylamino 2 6 dinitrotoluene + 2 4 6 trinitrotoluene Meisenheimer dihydride complex → N N bis 3 5 dinitrotolyl amine + H2O + Nitrite  (cytosol)
   Genes: none (spontaneous)

3. N N bis 3 5 dinitrotolyl  amine extrusion pump
   N N bis 3 5 dinitrotolyl amine [cytosol] + H+ [periplasm] → N N bis 3 5 dinitrotolyl amine [extracellular space] + H+ [cytosol]

4. TNT nitroreductase 2 Hydroxylamino 4 6 dinitrotoluene
   H+ + 2 NADPH + 2 4 6 Trinitrotoluene → 2 Hydroxylamino 4 6 dinitrotoluene + H2O + 2 NADP+  (cytosol)
   Genes: c_000000104512_3686_4672__

5. 2 4 6 dinitrotoluene meisenheimer dihydrideTNT derived hydroxylamines condensation
   2 Hydroxylamino 4 6 dinitrotoluene + 2 4 6 trinitrotoluene Meisenheimer dihydride complex → N 2 methyl 3 5 dinitrophenyl 4 methyl 3 5 dinitroaniline + H2O + Nitrite  (cytosol)
   Genes: none (spontaneous)

6. N  2 methyl 3 5 dinitrophenyl  4 methyl 3 5 dinitroaniline extrusion pump
   N 2 methyl 3 5 dinitrophenyl 4 methyl 3 5 dinitroaniline [cytosol] + H+ [periplasm] → N 2 methyl 3 5 dinitrophenyl 4 methyl 3 5 dinitroaniline [extracellular space] + H+ [cytosol]

7. TNT nitroreductase Meisenheimer monohydride complex forming
   H+ + NADPH + 2 2 4 6 Trinitrotoluene → NADP+ + 2 2 4 6 Trinitrotoluene Meisenheimer monohydride complex  (cytosol)

8. TNT nitroreductase Meisenheimer dihydride complex forming
   H+ + NADPH + 2 2 4 6 Trinitrotoluene Meisenheimer monohydride complex → NADP+ + 2 2 4 6 trinitrotoluene Meisenheimer dihydride complex  (cytosol)

Subsystem: Xenobiotic tolerance